Galactose metabolism in Lactococcus lactis subsp. cremoris (strain SK11)
Subsystem of Path2Models BMID000000141638, a genome-scale metabolic model of Lactococcus lactis subsp. cremoris (strain SK11). It holds 16 reactions and 14 genes.
The model assigns no subsystems; reactions are grouped by the KEGG pathway of their KEGG reaction, so a group may be only a fragment of its pathway. Arrows are two-way because the pipeline did not curate directions.

reaction | equation | compartment | EC | gene rule | PMID
MNXR14890_i: ATP:alpha-D-glucose 6-phosphotransferase | H(+) + alpha-D-glucose 6-phosphate(2-) + ADP <-> ATP + alpha-D-glucose | intracellular | 2.7.1.1, 2.7.1.2 | LACR_2309 | -
MNXR14892_i: alpha-D-Glucose 6-phosphate phosphohydrolase | H2O + alpha-D-glucose 6-phosphate(2-) <-> phosphate + alpha-D-glucose | intracellular | 3.1.3.9 | LACR_2309 | -
MNXR37123_i: UTP:alpha-D-glucose-1-phosphate uridylyltransferase | H(+) + diphosphate(3-) + UDP-D-glucose(2-) <-> H(+) + UTP (3-) + alpha-D-glucose 1-phosphate(2-) | intracellular | 2.7.7.9 | LACR_1462 | -
MNXR56013_i: UDP-glucose:alpha-D-galactose-1-phosphate uridylyltransferase | alpha-D-galactose 1-phosphate(2-) + UDP-D-glucose(2-) <-> alpha-D-glucose 1-phosphate(2-) + UDP-alpha-D-galactose | intracellular | 2.7.7.12 | LACR_2243 | -
MNXR55998_i: UDP-glucose 4-epimerase | UDP-D-glucose(2-) <-> UDP-alpha-D-galactose | intracellular | 5.1.3.2 | LACR_2242 | -
MNXR55540_i: UTP:alpha-D-galactose-1-phosphate uridylyltransferase | H(+) + diphosphate(3-) + UDP-alpha-D-galactose <-> H(+) + UTP (3-) + alpha-D-galactose 1-phosphate(2-) | intracellular | 2.7.7.10 | LACR_2243 | -
MNXR32659_i: ATP:D-galactose 1-phosphotransferase | H(+) + alpha-D-galactose 1-phosphate(2-) + ADP <-> ATP + D-galactopyranose | intracellular | 2.7.1.6 | LACR_2244 | -
MNXR59464_i: UTP:D-Tagatose 6-phosphate 1-phosphotransferase | 2 H(+) + D-tagatose 1,6-bisphosphate + UDP <-> UTP (3-) + D-tagatofuranose 6-phosphate(2-) | intracellular | 2.7.1.11 | LACR_1457 or LACR_D04 | -
MNXR4173_i: ATP:D-tagatose-6-phosphate 1-phosphotransferase | H(+) + D-tagatose 1,6-bisphosphate + ADP <-> ATP + D-tagatofuranose 6-phosphate(2-) | intracellular | 2.7.1.11, 2.7.1.144, 2.7.1.145, 2.7.1.56 | LACR_D04 or LACR_1457 | -
MNXR59463_i: CTP:D-Tagatose 6-phosphate 1-phosphotransferase | 2 H(+) + D-tagatose 1,6-bisphosphate + CDP <-> CTP(3-) + D-tagatofuranose 6-phosphate(2-) | intracellular | 2.7.1.11 | LACR_1457 or LACR_D04 | -
MNXR59465_i: ITP:D-Tagatose 6-phosphate 1-phosphotransferase | 2 H(+) + D-tagatose 1,6-bisphosphate + IDP <-> ITP(3-) + D-tagatofuranose 6-phosphate(2-) | intracellular | 2.7.1.11 | LACR_1457 or LACR_D04 | -
MNXR55526_i: D-Galactose 6-phosphate ketol-isomerase | D-tagatofuranose 6-phosphate(2-) <-> D-galactose 6-phosphate | intracellular | 5.3.1.26 | LACR_D05 or LACR_D06 | -
MNXR59466_i: Lactose 6-phosphate 6-phosphogalactohydrolase | H2O + lactose 6-phosphate <-> beta-D-glucose + D-galactose 6-phosphate | intracellular | 3.2.1.85 | LACR_D39 | -
MNXR5031_i: D-tagatose 1,6-bisphosphate D-glyceraldehyde-3-phosphate-lyase (glycerone-phosphate-forming) | D-tagatose 1,6-bisphosphate <-> D-glyceraldehyde 3-phosphate + glycerone phosphate | intracellular | 4.1.2.40 | LACR_D03 | -
MNXR55928_i: sucrose glucohydrolase | sucrose + H2O <-> beta-D-fructofuranose + D-glucopyranose | intracellular | 3.2.1.10, 3.2.1.20, 3.2.1.26, 3.2.1.48 | LACR_1848 | -
MNXR15663_i: Protein-N(pai)-phosphohistidine:sugar N(pai)-phosphotransferase | 2 H(+) + lactose 6-phosphate + Protein histidine <-> lactose + Protein N(pi)-phospho-L-histidine | intracellular | 2.7.1.69 | LACR_D01 or LACR_D02 | -